Reactions with no subsystem in Bacillus cereus VD115
Subsystem of AGORA2 Bacillus cereus VD115, a genome-scale metabolic model of Bacillus cereus VD115, version 2.01. It holds 30 reactions and 76 genes.

1. ATP synthase (four protons for one ATP) (ATPS4), EC 3.6.3.14
   ADP [cytosol] + 4 H+ [extracellular space] + phosphate [cytosol] => ATP [cytosol] + H2O [cytosol] + 3 H+ [cytosol]
   Genes: IIO_RS21340 and (WP_000847215.1 or IIO_RS21345) and unknown genes and IIO_RS21330 and IIO_RS21335 and unknown gene and IIO_RS21325 and (IIO_RS00655 or IIO_RS21305 or IIO_RS29220 or IIO_RS08605)
   MetaNetX MNXR81785

2. cytochrome oxidase bd (ubiquinol-8: 2 protons) (CYTBD), EC 1.10.3.14
   2 H+ [cytosol] + 0.5 O2 [cytosol] + Ubiquinol-8 [cytosol] => H2O [cytosol] + 2 H+ [extracellular space] + Ubiquinone-8 [cytosol]
   Genes: 1053230.3.3217_19.peg or 1053230.3.3218_17.peg or 1053230.3.4472_19.peg or 1053230.3.4473_17.peg or 1053230.3.81_19.peg or 1053230.3.82_17.peg
   MetaNetX MNXR55178

3. menaquinol oxidase (7:2 protons) (CYTB_B3), EC 1.10.3.12
   4 H+ [cytosol] + Menaquinol 7 [cytosol] + 0.5 O2 [cytosol] => H2O [cytosol] + 4 H+ [extracellular space] + Menaquinone 7 [cytosol]
   Genes: IIO_RS29565 and IIO_RS29575 and IIO_RS29580 and IIO_RS29570
   MetaNetX MNXR94323

4. Cytochrome-c reductase (menaquinol 7: 3 protons) (CYOR3), EC 1.10.2.2
   2 Ferricytochrome c [cytosol] + H+ [cytosol] + Menaquinol 7 [cytosol] <=> 2 Ferrocytochrome C [cytosol] + 3 H+ [extracellular space] + Menaquinone 7 [cytosol]
   Genes: IIO_RS17460 and IIO_RS17450 and IIO_RS17455
   MetaNetX MNXR94321

5. cytochrome-c oxidase (2 protons) (CYO1b), EC 1.9.3.1
   2 Ferrocytochrome C + 2 H+ + 0.5 O2 => 2 Ferricytochrome c + H2O  (cytosol)
   Genes: IIO_RS05170 or IIO_RS05185 or IIO_RS05175 or IIO_RS05180
   MetaNetX MNXR68605

6. cytochrome-c oxidase (H+/e- = 2) (CYOO3), EC 1.9.3.1
   2 Ferrocytochrome C [cytosol] + 6 H+ [cytosol] + 0.5 O2 [cytosol] => 2 Ferricytochrome c [cytosol] + H2O [cytosol] + 4 H+ [extracellular space]
   Genes: IIO_RS05170 and IIO_RS05185 and IIO_RS05180 and IIO_RS05175
   MetaNetX MNXR80471

7. FMNH2-dependent monooxygenase (FDMO), EC 1.14.14.5
   Reduced FMN + Isethionic acid + O2 => FMN + glycolaldehyde + H2O + H+ + Sulfite  (cytosol)
   Genes: WP_000404868.1 or IIO_RS10355
   MetaNetX MNXR82815

8. FMNH2-dependent monooxygenase (methanesulfonate) (FDMO2), EC 1.14.14.34, 1.14.14.5, 1.14.14.
   Reduced FMN + methanesulfonate + O2 => formaldehyde + FMN + H2O + H+ + Sulfite  (cytosol)
   Genes: WP_000404868.1 or IIO_RS10355
   MetaNetX MNXR82816

9. FMNH2-dependent monooxygenase (ethanesulfonate) (FDMO3)
   ethanesulfonate + Reduced FMN + O2 => Acetaldehyde + FMN + H2O + H+ + Sulfite  (cytosol)
   Genes: IIO_RS10355 or WP_000404868.1
   MetaNetX MNXR82817

10. FMNH2-dependent monooxygenase (butanesulfonate) (FDMO4), EC 1.14.14.5
   butanesulfonate + Reduced FMN + O2 => Butanal + FMN + H2O + H+ + Sulfite  (cytosol)
   Genes: WP_000404868.1 or IIO_RS10355
   MetaNetX MNXR82818

11. FMN-dependent monooxygenase (hexanesulfonate) (FDMO5)
   Reduced FMN + hexanesulfonate + O2 => FMN + H2O + H+ + hexanal + Sulfite  (cytosol)
   Genes: IIO_RS10355 or WP_000404868.1
   MetaNetX MNXR94327

12. FMNH2-dependent monooxygenase (sulfoacetate) (FDMO6)
   Reduced FMN + O2 + sulfoacetate => FMN + glyoxylate + H2O + H+ + Sulfite  (cytosol)
   Genes: IIO_RS10355 or WP_000404868.1
   MetaNetX MNXR82820

13. Fe2 NAD oxidoreductase (FE2DH)
   2 Fe2+ + H+ + NAD+ <=> 2 Fe3+ + NADH  (cytosol)
   Genes: IIO_RS22540 or IIO_RS15270
   MetaNetX MNXR7459

14. bio1
   0.0079397 10-Formyltetrahydrofolate + 0.0079397 2-Demethylmenaquinone 8 + 0.0079397 5-Methyltetrahydrofolate + 0.0079397 acyl carrier protein + 0.0018061 Peptidoglycan polymer (n subunits) + 0.0079397 Adenosylcobalamin + 0.0018061 Anteisoheptadecanoyllipoteichoic acid (n=24), linked, unsubstituted + 0.0018061 Anteisoheptadecanoyllipoteichoic acid (n=24), linked, N-acetyl-D-glucosamine + 0.0018061 Anteisoheptadecanoyllipoteichoic acid (n=24), linked, D-alanine substituted + 0.0018061 Anteisoheptadecanoyllipoteichoic acid (n=24), linked, glucose substituted + 0.26756 L-alanine + 0.0079397 S-Adenosyl-L-methionine + 0.1934 L-arginine + 0.14833 L-asparagine + 0.14833 L-aspartate + 41.2914 ATP + 0.0079397 calcium(2+) + 0.0079397 Chloride + 0.0085871 cardiolipin (tetraoctadecanoyl, n-C18:0) + 0.0085871 cardiolipin (14-methyl-hexadecanoyl, anteiso-C17) + 0.0085871 cardiolipin (15-methyl-hexadecanoyl, iso-C17) + 0.0079397 CoA + 0.0079397 Co2+ + 0.026124 CTP + 0.0079397 Cu2+ + 0.056954 L-cysteine + 0.017363 dATP + 0.0095146 dCTP + 0.0095146 dGTP + DNA replication + 0.017363 dTTP + 0.0079397 FAD + 0.0079397 Fe2+ + 0.0079397 Fe3+ + 0.261 L-glutamine + 0.261 L-glutamate + 0.40933 Glycine + 0.0018061 glycerol teichoic acid (n=45), linked, unsubstituted + 0.0018061 glycerol teichoic acid (n=45), linked, D-ala substituted + 0.0018061 glycerol teichoic acid (n=45), linked, glucose substituted + 0.0079397 Reduced glutathione + 0.042403 GTP + 41.257 H+ + 0.081948 L-histidine + 0.0018061 Isoheptadecanoyllipoteichoic acid (n=24), linked, unsubstituted + 0.0018061 Isoheptadecanoyllipoteichoic acid (n=24), linked, N-acetyl-D-glucosamine + 0.0018061 Isoheptadecanoyllipoteichoic acid (n=24), linked, D-alanine substituted + 0.0018061 Isoheptadecanoyllipoteichoic acid (n=24), linked, glucose substituted + 0.27043 L-isoleucine + 0.0079397 potassium + 0.34746 L-leucine + 0.3237 L-lysine + 0.1135 L-methionine + 0.0079397 magnesium + 0.0079397 Mn2+ + 0.0079397 Menaquinone 8 + 0.0079397 NAD+ + 0.0079397 NADP+ + 0.0085871 phosphatidylethanolamine (dioctadecanoyl, n-C18:0) + 0.0085871 Phosphatidylethanolamine (14-methyl-hexadecanoyl, anteiso-C17) + 0.0085871 Phosphatidylethanolamine (15-methyl-hexadecanoyl, iso-C17) + 0.0085871 Phosphatidylglycerol (dioctadecanoyl, n-C18:0) + 0.0085871 Phosphatidylglycerol (14-methyl-hexadecanoyl, anteiso-C17) + 0.0085871 Phosphatidylglycerol (15-methyl-hexadecanoyl, iso-C17) + 0.17619 L-phenylalanine + 0.0079397 Protoheme + 0.16103 L-proline + Protein biosynthesis + 0.0079397 Putrescine + 0.0079397 Pyridoxal 5-phosphate + 0.0079397 Ubiquinone-8 + 0.0079397 Riboflavin + RNA transcription + 0.21675 L-serine + 0.0079397 Siroheme + 0.0079397 sulfate + 0.0079397 Spermidine + 0.0018061 Stearoyllipoteichoic acid (n=24), linked, unsubstituted + 0.0018061 Stearoyllipoteichoic acid (n=24), linked, N-acetyl-D-glucosamine + 0.0018061 Stearoyllipoteichoic acid (n=24), linked, D-alanine substituted + 0.0018061 Stearoyllipoteichoic acid (n=24), linked, glucose substituted + 0.0018061 minor teichoic acid (acetylgalactosamine glucose phosphate, n=30) + 0.0079397 5,6,7,8-Tetrahydrofolate + 0.0079397 Thiamine diphosphate + 0.18684 L-threonine + 0.054496 L-tryptophan + 0.11104 L-tyrosine + 0.0018061 Undecaprenyl diphosphate + 0.001806 UDP-D-glucuronate + 0.028225 UTP + 0.30772 L-valine + 0.0079397 Zinc => 0.0072242 Peptidoglycan polymer (n-1 subunits) + 41.257 ADP + 0.0079397 apoprotein + Produced biomass + 0.0079397 Cobinamide + 0.0079397 5,6-Dimethylbenzimidazole + 45.354 H2O + 41.2491 phosphate + 0.1849 Diphosphate  (cytosol)

15. flavin reductase (NAD) (FLVRx), EC 1.5.1.36, 1.5.1.41
   H+ + NADH + Riboflavin => NAD+ + Reduced riboflavin  (cytosol)
   Genes: IIO_RS03960
   MetaNetX MNXR82867

16. frdo (FRDO), EC 1.18.1.2
   Reduced ferredoxin + NADP+ => Oxidized ferredoxin + H+ + NADPH  (cytosol)
   Genes: WP_001078281.1 or WP_000829781.1

17. hydrogenase (ubiquinone-8: 2 protons) (HYD1), EC 1.12.99.6
   Hydrogen [cytosol] + 2 H+ [cytosol] + Ubiquinone-8 [cytosol] => 2 H+ [extracellular space] + Ubiquinol-8 [cytosol]
   Genes: unknown genes and IIO_RS08395 and (IIO_RS00495 or IIO_RS15610 or WP_000381960.1 or WP_001286179.1 or WP_000448866.1 or IIO_RS21805)
   MetaNetX MNXR69266

18. NADH dehydrogenase (ubiquinone-8 ) (NADH5), EC 1.6.5.3
   H+ + NADH + Ubiquinone-8 => NAD+ + Ubiquinol-8  (cytosol)
   Genes: WP_000950429.1 or WP_000682064.1 or WP_000952902.1 or WP_000856624.1 or IIO_RS22450 or WP_001110245.1 or WP_000215894.1 or IIO_RS23055 or WP_000953330.1 or IIO_RS18825 or IIO_RS23115
   MetaNetX MNXR83430

19. NADH dehydrogenase (ubiquinone-8 & 3.5 protons) (NADH6), EC 1.6.5.3
   4.5 H+ [cytosol] + NADH [cytosol] + Ubiquinone-8 [cytosol] => 3.5 H+ [extracellular space] + NAD+ [cytosol] + Ubiquinol-8 [cytosol]
   Genes: (IIO_RS15210 or WP_001175565.1) or (IIO_RS21420 and IIO_RS21415 and IIO_RS21385 and unknown gene and IIO_RS21395 and IIO_RS21365 and IIO_RS21390 and IIO_RS21410 and IIO_RS21370 and unknown genes and IIO_RS21400 and IIO_RS21380 and IIO_RS21405)
   MetaNetX MNXR83431

20. NADH dehydrogenase (demethylmenaquinone-8 & 2.8 protons) (NADH8), EC 1.6.5.3
   2-Demethylmenaquinone 8 [cytosol] + 3.8 H+ [cytosol] + NADH [cytosol] => 2-Demethylmenaquinol 8 [cytosol] + 2.8 H+ [extracellular space] + NAD+ [cytosol]
   Genes: WP_001175565.1 or IIO_RS15210
   MetaNetX MNXR69517

21. NADH dehydrogenase (demethylmenaquinone-8 & 0 protons) (NADH9), EC 1.6.5.3
   2-Demethylmenaquinone 8 + H+ + NADH => 2-Demethylmenaquinol 8 + NAD+  (cytosol)
   Genes: IIO_RS22450 or WP_000856624.1 or WP_000950429.1 or WP_000952902.1 or WP_000682064.1 or IIO_RS23115 or WP_000953330.1 or IIO_RS23055 or IIO_RS18825 or WP_000215894.1 or WP_001110245.1
   MetaNetX MNXR26765

22. Nitrate reductase (Ubiquinol-8) (NO3R1), EC 1.7.99.4
   2 H+ [cytosol] + Nitrate [cytosol] + Ubiquinol-8 [cytosol] => H2O [cytosol] + 2 H+ [extracellular space] + Nitrite [cytosol] + Ubiquinone-8 [cytosol]
   Genes: 1053230.3.3007_3.peg or 1053230.3.3008_4.peg or 1053230.3.3009_2.peg or 1053230.3.3010_1.peg
   MetaNetX MNXR55771

23. nitrite Reductase (NADH) (NTRIR2x), EC 1.7.1.15
   5 H+ + 3 NADH + Nitrite => 2 H2O + 3 NAD+ + Ammonium  (cytosol)
   Genes: 1053230.3.2990_49.peg or 1053230.3.2991_52.peg
   MetaNetX MNXR83471

24. Nitrite reductase (NADP) (NTRIR2y), EC 1.7.1.4
   5 H+ + 3 NADPH + Nitrite => 2 H2O + 3 NADP+ + Ammonium  (cytosol)
   Genes: 1053230.3.2990_49.peg or 1053230.3.2991_52.peg
   MetaNetX MNXR83472

25. sn-glycerol 3-phosphate:quinone oxidoreductase (SNG3PQOR)
   Glycerol 3-phosphate + Chinone <=> Dihydroxyacetone phosphate + Hydroquinone  (cytosol)
   Genes: WP_000672823.1

26. Cytochrome oxidase, proton pump (Menaquinol) (CYOmq), EC 1.10.3.12
   4 H+ [cytosol] + Menaquinol 8 [cytosol] + 0.5 O2 [cytosol] => H2O [cytosol] + 4 H+ [extracellular space] + Menaquinone 8 [cytosol]
   Genes: 1053230.3.1048_5.peg or 1053230.3.1049_6.peg or 1053230.3.1050_7.peg or 1053230.3.1051_8.peg

27. NADH dehydrogenase (menaquinone-8 & 0 protons) (NADH10), EC 1.6.5.3
   H+ + Menaquinone 8 + NADH => Menaquinol 8 + NAD+  (cytosol)
   Genes: WP_000215894.1 or WP_001110245.1 or IIO_RS23115 or WP_000953330.1 or IIO_RS23055 or IIO_RS18825 or WP_000856624.1 or WP_000952902.1 or WP_000682064.1 or WP_000950429.1 or IIO_RS22450
   MetaNetX MNXR83428

28. cytochrome oxidase bd (menaquinol-8: 2 protons) (CYTBD2), EC 1.10.3.12
   2 H+ [cytosol] + Menaquinol 8 [cytosol] + 0.5 O2 [cytosol] => H2O [cytosol] + 2 H+ [extracellular space] + Menaquinone 8 [cytosol]
   Genes: 1053230.3.3217_19.peg or 1053230.3.3218_17.peg or 1053230.3.4472_19.peg or 1053230.3.4473_17.peg or 1053230.3.81_19.peg or 1053230.3.82_17.peg
   MetaNetX MNXR68616

29. NADH dehydrogenase (menaquinone-8 & 2 protons) (NADH7), EC 1.6.5.3
   3 H+ [cytosol] + Menaquinone 8 [cytosol] + NADH [cytosol] => 2 H+ [extracellular space] + Menaquinol 8 [cytosol] + NAD+ [cytosol]
   Genes: WP_001175565.1 or IIO_RS15210
   MetaNetX MNXR69516

30. Nitrate reductase (Menaquinol-8) (NO3R2), EC 1.7.99.4
   2 H+ [cytosol] + Menaquinol 8 [cytosol] + Nitrate [cytosol] => H2O [cytosol] + 2 H+ [extracellular space] + Menaquinone 8 [cytosol] + Nitrite [cytosol]
   Genes: 1053230.3.3007_3.peg or 1053230.3.3008_4.peg or 1053230.3.3009_2.peg or 1053230.3.3010_1.peg
   MetaNetX MNXR69545